Cardiolipin Biosynthesis CL(16:0/20:0/20:0/20:3(5Z,8Z,11Z)) (SMP0083863, PW084881)

Organism: Caenorhabditis elegans
Category: Metabolite Pathway / Metabolic

Summary:
Cardiolipin (CL) is an important component of the inner mitochondrial membrane where it constitutes about 20% of the total lipid composition. It is essential for the optimal function of numerous enzymes that are involved in mitochondrial energy metabolism (Wikipedia). Cardiolipin biosynthesis occurs mainly in the mitochondria, but there also exists an alternative synthesis route for CDP-diacylglycerol that takes place in the endoplasmic reticulum. This second route may supplement this pathway. All membrane-localized enzymes are coloured dark green in the image. First, dihydroxyacetone phosphate (or glycerone phosphate) from glycolysis is used by the cytosolic enzyme glycerol-3-phosphate dehydrogenase [NAD(+)] to synthesize sn-glycerol 3-phosphate. Second, the mitochondrial outer membrane enzyme glycerol-3-phosphate acyltransferase esterifies an acyl-group to the sn-1 position of sn-glycerol 3-phosphate to form 1-acyl-sn-glycerol 3-phosphate (lysophosphatidic acid or LPA). Third, the enzyme 1-acyl-sn-glycerol-3-phosphate acyltransferase converts LPA into phosphatidic acid (PA or 1,2-diacyl-sn-glycerol 3-phosphate) by esterifying an acyl-group to the sn-2 position of the glycerol backbone. PA is then transferred to the inner mitochondrial membrane to continue cardiolipin synthesis. Fourth, magnesium-dependent phosphatidate cytidylyltransferase catalyzes the conversion of PA into CDP-diacylglycerol. Fifth, CDP-diacylglycerol--glycerol-3-phosphate 3-phosphatidyltransferase synthesizes phosphatidylglycerophosphate (PGP). Sixth, phosphatidylglycerophosphatase and protein-tyrosine phosphatase dephosphorylates PGP to form phosphatidylglycerol (PG). Last, cardiolipin synthase catalyzes the synthesis of cardiolipin by transferring a phosphatidyl group from a second CDP-diacylglycerol to PG.

Reactions and transport:
1. NADH + Dihydroxyacetone phosphate + Hydrogen Ion => NAD + Glycerol 3-phosphate; catalyst: Glycerol-3-phosphate dehydrogenase [NAD(+)], cytoplasmic (gpdh-2)
2. Palmityl-CoA + Glycerol 3-phosphate => Coenzyme A + LPA(16:0/0:0); catalyst: Probable glycerol-3-phosphate acyltransferase, mitochondrial (acl-6)
3. Eicosanoyl-CoA + LPA(16:0/0:0) => Coenzyme A + PA(16:0/20:0); catalyst: Putative 1-acyl-sn-glycerol-3-phosphate acyltransferase acl-1 (acl-1)
4. Transport: PA(16:0/20:0) [Mitochondrial Outer Membrane] => PA(16:0/20:0) [Mitochondrial Inner Membrane]
5. Cytidine triphosphate + PA(16:0/20:0) => CDP-DG(16:0/20:0) + Pyrophosphate; catalyst: Phosphatidate cytidylyltransferase (cdgs-1); EC 2.7.7.41
6. CDP-DG(16:0/20:0) + Glycerol 3-phosphate => PGP(16:0/20:0) + Cytidine monophosphate; catalyst: CDP-diacylglycerol--glycerol-3-phosphate 3-phosphatidyltransferase (pgs-1); EC 2.7.8.5
7. PGP(16:0/20:0) + Water => PG(16:0/20:0) + Phosphate; catalyst: Uncharacterized protein (F13D11.3)
8. PG(16:0/20:0) + CDP-DG(20:0/20:3(5Z,8Z,11Z)) => Cytidine monophosphate + CL(16:0/20:0/20:0/20:3(5Z,8Z,11Z)); catalyst: Probable cardiolipin synthase (CMP-forming) (crls-1)

Linked pathways:
Glycolysis via Dihydroxyacetone phosphate

Proteins:
Probable glycerol-3-phosphate dehydrogenase 2 (gpdh-2, P34517); Probable cardiolipin synthase (CMP-forming) (crls-1, O01916); Uncharacterized protein (F13D11.3, Q19388); CDP-diacylglycerol--glycerol-3-phosphate 3-phosphatidyltransferase (pgs-1, Q9BL79); Phosphatidate cytidylyltransferase (cdgs-1, P53439); Putative 1-acyl-sn-glycerol-3-phosphate acyltransferase acl-1 (acl-1, Q93841); Probable glycerol-3-phosphate acyltransferase, mitochondrial (acl-6, Q22949)

Metabolites:
CDP-DG(16:0/20:0); CDP-DG(20:0/20:3(5Z,8Z,11Z)); CL(16:0/20:0/20:0/20:3(5Z,8Z,11Z)); Coenzyme A; Cytidine monophosphate; Cytidine triphosphate; Dihydroxyacetone phosphate; Eicosanoyl-CoA; Glycerol 3-phosphate; Hydrogen Ion; LPA(16:0/0:0); NAD; NADH; PA(16:0/20:0); PG(16:0/20:0); PGP(16:0/20:0); Palmityl-CoA; Phosphate; Pyrophosphate; Water

References:
PMID 22409430, PMID 28978773, PMID 26121959, PMID 7906398, PMID 9851916, PMID 24449268